SRR9206319.asm1 (Gibbons-Lab/2021_microbiome_course_data): Transport, solvent extrusion
Organism: an organism or community that the file does not name
16 reactions and 7 genes.
The model file names no subsystems; reactions are grouped by the subsystem or pathway that their identifiers have in BiGG, VMH, KEGG or MetaCyc, so a group may be only a fragment of its pathway.

1. Ampicilin  transport out via proton antiport TtgABC system  cytoplasmexternal
   Ampicillin [cytosol] + H+ [periplasm] -> Ampicillin [extracellular space] + H+ [cytosol]
   Genes: k141_54_8 or (k141_370_38 and k141_439_15 and k141_51_4)

2. Ampicilin  transport out via proton antiport TtgABC system  periplasmexternal
   Ampicillin [periplasm] + H+ [periplasm] -> Ampicillin [extracellular space] + H+ [cytosol]
   Genes: k141_54_8 or (k141_370_38 and k141_439_15 and k141_51_4)

3. Chloramphenicol extrusion
   Chloramphenicol [cytosol] + H+ [periplasm] -> Chloramphenicol [extracellular space] + H+ [cytosol]
   Genes: k141_54_8 or (k141_370_38 and k141_439_15 and k141_51_4)

4. Formaldehyde extrusion pump
   Formaldehyde [cytosol] + H+ [periplasm] -> Formaldehyde [extracellular space] + H+ [cytosol]
   Genes: k141_370_38 and k141_51_4 and k141_51_5

5. Formaldehyde extrusion  pp
   Formaldehyde [cytosol] + H+ [periplasm] -> Formaldehyde [periplasm] + H+ [cytosol]
   Genes: k141_133_31

6. Indole transport out via proton antiport  cytosolexternal
   H+ [periplasm] + Indole [cytosol] -> H+ [cytosol] + Indole [extracellular space]
   Genes: k141_54_8 or (k141_370_38 and k141_439_15 and k141_51_4)

7. Indole transport out via proton antiport  periplasmexternal
   H+ [periplasm] + Indole [periplasm] -> H+ [cytosol] + Indole [extracellular space]
   Genes: k141_54_8 or (k141_370_38 and k141_439_15 and k141_51_4)

8. M xylene  transport out via proton antiport  cytosolexternal
   H+ [periplasm] + M-Xylene [cytosol] -> H+ [cytosol] + M-Xylene [extracellular space]
   Genes: k141_54_8 or (k141_370_38 and k141_439_15 and k141_51_4)

9. M xylene transport out via proton antiport  periplasmexternal
   H+ [periplasm] + M-Xylene [periplasm] -> H+ [cytosol] + M-Xylene [extracellular space]
   Genes: k141_54_8 or (k141_370_38 and k141_439_15 and k141_51_4)

10. P xylene  transport out via proton antiport  cytosolexternal
   H+ [periplasm] + P-methyltoluene [cytosol] -> H+ [cytosol] + P-methyltoluene [extracellular space]
   Genes: k141_54_8 or (k141_370_38 and k141_439_15 and k141_51_4)

11. P xylene transport out via proton antiport  periplasmexternal
   H+ [periplasm] + P-methyltoluene [periplasm] -> H+ [cytosol] + P-methyltoluene [extracellular space]
   Genes: k141_54_8 or (k141_370_38 and k141_439_15 and k141_51_4)

12. Toluene  transport out via proton antiport  cytosolexternal
   H+ [periplasm] + Toluene [cytosol] -> H+ [cytosol] + Toluene [extracellular space]
   Genes: k141_54_8 or (k141_370_38 and k141_439_15 and k141_51_4)

13. Toluene  transport out via proton antiport  cytosolperiplasm
   H+ [periplasm] + Toluene [cytosol] -> H+ [cytosol] + Toluene [periplasm]
   Genes: k141_439_23

14. Toluene transport out via proton antiport  periplasmexternal
   H+ [periplasm] + Toluene [periplasm] -> H+ [cytosol] + Toluene [extracellular space]
   Genes: k141_54_8 or (k141_370_38 and k141_439_15 and k141_51_4)

15. Tetracycline transport via TtgABC  system
   H+ [periplasm] + Tetracycline [cytosol] -> H+ [cytosol] + Tetracycline [extracellular space]
   Genes: k141_54_8 or (k141_370_38 and k141_439_15 and k141_51_4)

16. Tetracycline Efflux  MSF
   H+ [periplasm] + Tetracycline [cytosol] -> H+ [cytosol] + Tetracycline [periplasm]
   Genes: k141_439_23

Genes: k141_54_8, k141_370_38, k141_439_15, k141_51_4, k141_51_5, k141_133_31, k141_439_23